# Cardiolipin Biosynthesis CL(10:0/16:1(11Z)/18:0/20:1(11Z)) (PW005369)

Organism: Saccharomyces cerevisiae S288C
Source: YMDB

## Proteins
Probable 1-acyl-sn-glycerol-3-phosphate acyltransferase (SLC1, YDL052C, P33333); Glycerol-3-phosphate O-acyltransferase 1 (GPT1, YBL011W, P32784); Glycerol-3-phosphate O-acyltransferase 2 (GPT2, YKR067W, P36148); Lysophospholipid acyltransferase (ALE1, YOR175C, Q08548); CDP-diacylglycerol--glycerol-3-phosphate 3-phosphatidyltransferase (PGS1, YCL004W, P25578); Phosphatidate cytidylyltransferase (CDS1, YBR029C, P38221); Cardiolipin synthase (CRD1, YDL142C, Q07560); Lipase 5 (TGL5, YOR081C, Q12043); Lipase 4 (TGL4, YKR089C, P36165); Phosphatidylglycerophosphatase GEP4, mitochondrial (GEP4, YHR100C, P38812); Taz1p (N1NWI7); Cld1p (N1P9W4); Mitochondrial distribution and morphology protein 35 (MDM35, YKL053C-A, O60200); Mitochondrial distribution and morphology protein 10 (MDM10, YAL010C, P18409); Maintenance of mitochondrial morphology protein 1 (MMM1, YLL006W, P41800); Mitochondrial distribution and morphology protein 34 (MDM34, YGL219C, P53083); Phosphatidate cytidylyltransferase, mitochondrial (TAM41, YGR046W, P53230); Protein UPS1, mitochondrial (UPS1, YLR193C, Q05776); Lysophosphatidic acid:oleoyl-CoA acyltransferase 1 (LOA1, YPR139C, Q06508); Mitochondrial distribution and morphology protein 12 (MDM12, YOL009C, Q92328)

## Metabolites
Coenzyme A; Glycerol 3-phosphate; Pyrophosphate; LPA(16:0/0:0); Cytidine triphosphate; Palmityl-CoA; Dihydroxyacetone phosphate; Cytidine monophosphate; NADPH; NADP; hexadec-2-enoyl-CoA; palmitoyl-CoA; hydron; water; phosphate; PA(16:0/16:1(9Z)); CL(10:0/16:1(11Z)/18:0/20:1(11Z)); 1-MLCL(0:0/16:0/16:0/16:0); 2-MLCL(16:0/16:0/16:0/0:0); CDP-DG(10:0/16:1(11Z)); CDP-DG(18:0/20:1(11Z)); PA(10:0/16:1(11Z)); PGP(16:0/16:0); PG(16:0/16:0); Glycerone phosphate

## Reactions of these enzymes among the pathway's metabolites
1. PA(10:0/16:1(11Z)) + Hydrogen Ion + Cytidine triphosphate => Pyrophosphate + CDP-DG(10:0/16:1(11Z)); enzyme: Phosphatidate cytidylyltransferase (CDS1), Phosphatidate cytidylyltransferase, mitochondrial (TAM41)
2. CDP-DG(10:0/16:1(11Z)) + Glycerol 3-phosphate => PGP(16:0/16:0) + Hydrogen Ion + Cytidine monophosphate; enzyme: CDP-diacylglycerol--glycerol-3-phosphate 3-phosphatidyltransferase (PGS1)
3. PGP(16:0/16:0) + water => phosphate + PG(16:0/16:0); enzyme: Phosphatidylglycerophosphatase GEP4, mitochondrial (GEP4)
4. PG(16:0/16:0) + CDP-DG(18:0/20:1(11Z)) => Cytidine monophosphate + Hydrogen Ion + CL(10:0/16:1(11Z)/18:0/20:1(11Z)); enzyme: Cardiolipin synthase (CRD1)
5. CL(10:0/16:1(11Z)/18:0/20:1(11Z)) => 1-MLCL(0:0/16:0/16:0/16:0); enzyme: Cld1p (N1P9W4)
6. 2-MLCL(16:0/16:0/16:0/0:0) => CL(10:0/16:1(11Z)/18:0/20:1(11Z)); enzyme: Taz1p (N1NWI7)